One subsystem of AGORA2 Escherichia coli KTE222, a genome-scale metabolic model of Escherichia coli KTE222, version 2.01: 15 reactions and 19 genes.

1. Erythrose 4-phosphate dehydrogenase, EC 1.2.1.72
   D-Erythrose 4-phosphate + Water + Nicotinamide adenine dinucleotide ⇌ 4-Phospho-D-erythronate + 2 proton + Nicotinamide adenine dinucleotide - reduced  (cytosol)
   Genes: 1181768.3.3594.peg

2. Erythronate 4-phosphate (4per) dehydrogenase, EC 1.1.1.290
   4-Phospho-D-erythronate + Nicotinamide adenine dinucleotide ⇌ proton + Nicotinamide adenine dinucleotide - reduced + 2-Oxo-3-hydroxy-4-phosphobutanoate  (cytosol)
   Genes: 1181768.3.3029_4.peg or 1181768.3.4437_3.peg

3. O-Phospho-4-hydroxy-L-threonine:2-oxoglutarate aminotransferase, EC 2.6.1.52
   L-glutamate + 2-Oxo-3-hydroxy-4-phosphobutanoate ⇌ 2-Oxoglutarate + O-Phospho-4-hydroxy-L-threonine  (cytosol)
   Genes: 1181768.3.2899.peg

4. 4-Hydroxy-L-threonine synthase, EC 4.2.3.1
   Water + O-Phospho-4-hydroxy-L-threonine → 4-Hydroxy-L-threonine + hydrogenphosphate  (cytosol)
   Genes: A17I_RS13185 or WP_000781063.1

5. NAD-dependent threonine 4-phosphate dehydrogenase, EC 1.1.1.262
   Nicotinamide adenine dinucleotide + O-Phospho-4-hydroxy-L-threonine ⇌ 2-Amino-3-oxo-4-phosphonooxybutyrate + proton + Nicotinamide adenine dinucleotide - reduced  (cytosol)
   Genes: 1181768.3.2027_6.peg

6. 4-hydroxythreonine-4-phosphate dehydrogenase, EC 1.1.1.262
   2-Amino-3-oxo-4-phosphonooxybutyrate + proton → 3-Amino-2-oxopropyl phosphate + Carbon dioxide  (cytosol)
   Genes: A17I_RS12970

7. pyridoxine 5-phosphate synthase, EC 2.6.99.2
   3-Amino-2-oxopropyl phosphate + 1-deoxy-D-xylulose 5-phosphate → 2 Water + proton + Pyridoxine 5-phosphate + hydrogenphosphate  (cytosol)
   Genes: 1181768.3.4666.peg

8. Pyridoxine 5-Phosphate Oxidase, EC 1.4.3.5
   O2 + Pyridoxine 5-phosphate → Hydrogen peroxide + Pyridoxal 5-phosphate  (cytosol)
   Genes: 1181768.3.3697.peg

9. Pyridoxal 5-Phosphate Phosphatase, EC 3.1.3.74
   Water + Pyridoxal 5-phosphate → hydrogenphosphate + Pyridoxal  (cytosol)
   Genes: 1181768.3.2745_16.peg

10. Pyridoxal Kinase, EC 2.7.1.35
   ATP + Pyridoxal → ADP + proton + Pyridoxal 5-phosphate  (cytosol)
   Genes: 1181768.3.3695_11.peg or 1181768.3.4518_11.peg

11. pyridoxine 5-phosphate oxidase (anaerboic, EC 1.4.3.5
   Nicotinamide adenine dinucleotide + Pyridoxine 5-phosphate → proton + Nicotinamide adenine dinucleotide - reduced + Pyridoxal 5-phosphate  (cytosol)

12. 4-(phosphonooxy)threonine:NAD oxidoreductase
   Nicotinamide adenine dinucleotide + O-Phospho-4-hydroxy-L-threonine ⇌ 3-Amino-2-oxopropyl phosphate + Carbon dioxide + Nicotinamide adenine dinucleotide - reduced  (cytosol)
   Genes: A17I_RS12970

13. Pyridoxamine Kinase, EC 2.7.1.35
   ATP + Pyridoxamine → ADP + proton + Pyridoxamine 5-phosphate  (cytosol)
   Genes: (A17I_RS05105 or A17I_RS01255 or WP_000789751.1) or (A17I_RS13190 or WP_000241660.1)

14. Pyridoxamine 5-Phosphate Oxidase, EC 1.4.3.5
   Water + O2 + Pyridoxamine 5-phosphate → Hydrogen peroxide + Ammonium + Pyridoxal 5-phosphate  (cytosol)
   Genes: A17I_RS05095

15. Pyridoxine Kinase, EC 2.7.1.35
   ATP + Pyridoxine → ADP + proton + Pyridoxine 5-phosphate  (cytosol)
   Genes: (WP_000789751.1 or A17I_RS05105 or A17I_RS01255) or (WP_000241660.1 or A17I_RS13190)

Subsystem: Vitamin B6 metabolism